# Cardiolipin Biosynthesis CL(22:5(4Z,7Z,10Z,13Z,16Z)/18:4(6Z,9Z,12Z,15Z)/18:0/16:1(9Z)) (SMP0708371)

Organism: Rattus norvegicus
Category: Metabolite Pathway / Metabolic
Propagated by homology from SM

## Summary
Cardiolipin (CL) is an important component of the inner mitochondrial membrane where it constitutes about 20% of the total lipid composition. It is essential for the optimal function of numerous enzymes that are involved in mitochondrial energy metabolism (Wikipedia). Cardiolipin biosynthesis occurs mainly in the mitochondria, but there also exists an alternative synthesis route for CDP-diacylglycerol that takes place in the endoplasmic reticulum. This second route may supplement this pathway. All membrane-localized enzymes are coloured dark green in the image. First, dihydroxyacetone phosphate (or glycerone phosphate) from glycolysis is used by the cytosolic enzyme glycerol-3-phosphate dehydrogenase [NAD(+)] to synthesize sn-glycerol 3-phosphate. Second, the mitochondrial outer membrane enzyme glycerol-3-phosphate acyltransferase esterifies an acyl-group to the sn-1 position of sn-glycerol 3-phosphate to form 1-acyl-sn-glycerol 3-phosphate (lysophosphatidic acid or LPA). Third, the enzyme 1-acyl-sn-glycerol-3-phosphate acyltransferase converts LPA into phosphatidic acid (PA or 1,2-diacyl-sn-glycerol 3-phosphate) by esterifying an acyl-group to the sn-2 position of the glycerol backbone. PA is then transferred to the inner mitochondrial membrane to continue cardiolipin synthesis. Fourth, magnesium-dependent phosphatidate cytidylyltransferase catalyzes the conversion of PA into CDP-diacylglycerol. Fifth, CDP-diacylglycerol--glycerol-3-phosphate 3-phosphatidyltransferase synthesizes phosphatidylglycerophosphate (PGP). Sixth, phosphatidylglycerophosphatase and protein-tyrosine phosphatase dephosphorylates PGP to form phosphatidylglycerol (PG). Last, cardiolipin synthase catalyzes the synthesis of cardiolipin by transferring a phosphatidyl group from a second CDP-diacylglycerol to PG. It requires a divalent metal cation cofactor.

## References
PMID 15057822, PMID 22673903, PMID 15489334, PMID 15632090